De Novo Triacylglycerol Biosynthesis TG(a-21:0/13:0/10:0) (SMP0037923, PW038827)

Organism: Homo sapiens
Category: Metabolic

Summary
A triglyceride (TG, triacylglycerol, TAG, or triacylglyceride) is an ester derived from glycerol and three fatty acids. Triglycerides are the main constituents of body fat in humans and other animals, as well as vegetable fat. They are also present in the blood to enable the bidirectional transference of adipose fat and blood glucose from the liver, and are a major component of human skin oils. (Wikipedia) De novo biosynthesis of triglycerides is also known as the phosphatidic acid pathway, and it is mainly associated with the liver and adipose tissue. All membrane-localized enzymes are coloured dark green in the image. First, dihydroxyacetone phosphate (or glycerone phosphate) from glycolysis is used by the cytosolic enzyme glycerol-3-phosphate dehydrogenase [NAD(+)] to synthesize sn-glycerol 3-phosphate. Second, the mitochondrial outer membrane enzyme glycerol-3-phosphate acyltransferase esterifies an acyl-group to the sn-1 position of sn-glycerol 3-phosphate to form 1-acyl-sn-glycerol 3-phosphate (lysophosphatidic acid or LPA). The next three steps are localized to the endoplasmic reticulum membrane. The enzyme 1-acyl-sn-glycerol-3-phosphate acyltransferase converts LPA into phosphatidic acid (1,2-diacyl-sn-glycerol 3-phosphate) by esterifying an acyl-group to the sn-2 position of the glycerol backbone. Next, magnesium-dependent phosphatidate phosphatase catalyzes the conversion of phosphatidic acid into diacylglycerol. Last, the enzyme diacylglycerol O-acyltransferase synthesizes triacylglycerol from diacylglycerol and a fatty acyl-CoA.

Proteins
Glycerol-3-phosphate acyltransferase 1, mitochondrial (GPAM, Q9HCL2); Glycerol-3-phosphate dehydrogenase [NAD(+)], cytoplasmic (GPD1, P21695); 1-acyl-sn-glycerol-3-phosphate acyltransferase alpha (AGPAT1, Q99943); Diacylglycerol O-acyltransferase 1 (DGAT1, O75907); Phosphatidate phosphatase LPIN1 (LPIN1, Q14693)

Metabolites
Anteisoheneicosanoyl-CoA; Coenzyme A; DG(a-21:0/13:0/0:0); Decanoyl-CoA; Dihydroxyacetone phosphate; Glycerol 3-phosphate; Hydrogen Ion; LPA(a-21:0/0:0); NAD; NADH; PA(a-21:0/13:0); Phosphate; TG(a-21:0/13:0/10:0); Tridecanoyl-CoA; Water

Steps
1. NADH + Dihydroxyacetone phosphate + Hydrogen Ion => NAD + Glycerol 3-phosphate; catalyst: Glycerol-3-phosphate dehydrogenase [NAD(+)], cytoplasmic (GPD1)
2. Anteisoheneicosanoyl-CoA + Glycerol 3-phosphate => Coenzyme A + LPA(a-21:0/0:0); catalyst: Glycerol-3-phosphate acyltransferase 1, mitochondrial (GPAM)
3. Tridecanoyl-CoA + LPA(a-21:0/0:0) => Coenzyme A + PA(a-21:0/13:0); catalyst: 1-acyl-sn-glycerol-3-phosphate acyltransferase alpha (AGPAT1)
4. PA(a-21:0/13:0) + Water => DG(a-21:0/13:0/0:0) + Phosphate; catalyst: Phosphatidate phosphatase LPIN1 (LPIN1)
5. DG(a-21:0/13:0/0:0) + Decanoyl-CoA => Coenzyme A + TG(a-21:0/13:0/10:0); catalyst: Diacylglycerol O-acyltransferase 1 (DGAT1)

Linked pathways
Glycolysis via Dihydroxyacetone phosphate

References
PMID 18238778, PMID 21873652, PMID 16214399, PMID 8944226, PMID 24549054, PMID 7772607, PMID 14702039, PMID 17974005